115711.10 (emmamglass/PATHGENN), a genome-scale metabolic model of Chlamydia pneumoniae AR39: subsystems with one or two reactions
The model file names no subsystems; reactions are grouped by the subsystem or pathway that their identifiers have in BiGG, VMH, KEGG or MetaCyc, so a group may be only a fragment of its pathway.
The model names genes by KEGG entries, such as gme:Gmet_2161. These are probably homologs, not this organism's own genes.

1. Udp-N-Acetyl-D-Glucosamine:Undecaprenyl-Phosphate N-Acetyl-D-Glucosamine Phosphotransferase, EC 2.7.8.33
   UDP-N-acetylglucosamine + Undecaprenylphosphate <-> UMP + Undecaprenyl diphospho N-acetyl-glucosamine  (cytosol)
   Genes: gme:Gmet_2161
Subsystem: enterobacterial common antigen biosynthesis

1. Glyoxalase Ii, EC 3.1.2.6
   (R)-S-Lactoylglutathione + H2O <-> GSH + D-Lactate + H+  (cytosol)
   Genes: ccl:Clocl_1669
2. NTP:pyruvate O2-phosphotransferase, EC 2.7.1.40
   NTP + Pyruvate <-> NDP + Phosphoenolpyruvate + H+  (cytosol)
   Genes: cpn:CPn0097
Subsystem: Pyruvate metabolism

1. Sulfatide sulfohydrolase, EC 3.1.6.1, 3.1.6.8
   Sulfatide + H2O <-> Sulfate + Cerebroside + H+  (cytosol)
   Genes: vir:X953_15095
Subsystem: Sphingolipid metabolism

1. Estrone 3-sulfate sulfohydrolase, EC 3.1.6.1, 3.1.6.2
   Estrone 3-sulfate + H2O -> Estrone + Sulfate + H+  (cytosol)
   Genes: vir:X953_15095
Subsystem: Steroid hormone biosynthesis

1. Itaconate--CoA ligase (ADP-forming), EC 6.2.1.5
   Itaconate + ATP + CoA <-> Itaconyl-CoA + ADP + Phosphate  (cytosol)
   Genes: cpn:CPn0973 or cpn:CPn0974
Subsystem: C5-Branched dibasic acid metabolism

1. UDP-N-acetylmuramate:L-alanine ligase (ADP-forming), EC 6.3.2.8
   L-Alanine + UDP-MurNAc + ATP -> UDP-N-acetylmuramoyl-L-alanine + ADP + Phosphate + H+  (cytosol)
   Genes: cpn:CPn0905
2. UDP-N-acetylmuramoyl-L-alanine:D-glutamate ligase(ADP-forming), EC 6.3.2.9
   D-Glutamate + UDP-N-acetylmuramoyl-L-alanine + ATP -> UDP-N-acetylmuramoyl-L-alanyl-D-glutamate + ADP + Phosphate + H+  (cytosol)
   Genes: cpn:CPn0901
Subsystem: D-Glutamine and D-glutamate metabolism

1. Cytosol Aminopeptidase, EC 3.4.11.1, 3.4.11.2, 3.4.11.23
   R-S-Cysteinylglycine + H2O <-> Glycine + R-S-Alanine  (cytosol)
   Genes: cpn:CPn0385 or tid:Thein_1728
2. L-cysteinylglycine dipeptidase, EC 3.4.11.1, 3.4.11.2, 3.4.11.23
   Cys-Gly + H2O <-> L-Cysteine + Glycine  (cytosol)
   Genes: cpn:CPn0385 or tid:Thein_1728
Subsystem: Glutathione metabolism

1. Cephalosporin-C acetylhdrolase, EC 3.1.1.41
   Cephalosporin C + H2O <-> Deacetylcephalosporin C + Acetate + H+  (cytosol)
   Genes: sgy:Sgly_0270
Subsystem: Penicillin and cephalosporin biosynthesis

1. Carbonic acid hydro-lyase, EC 4.2.1.1
   H2CO3 + H+ <-> H2O + CO2  (cytosol)
   Genes: asip:AQUSIP_11000
Subsystem: cyanate degradation

1. Phosphoenolpyruvate:glycerone phosphotransferase, EC 2.7.1.121
   Glycerone + Phosphoenolpyruvate -> Pyruvate + Glycerone-phosphate  (cytosol)
   Genes: arca:HC352_05765
Subsystem: glycerol degradation V

1. Pyruvate Dehydrogenase, EC 1.2.1.-, 1.2.1.M10, 1.2.4.1
   NAD + CoA + Pyruvate <-> NADH + CO2 + Acetyl-CoA  (cytosol)
   Genes: cpn:CPn0306 or cpn:CPn0304 or cpn:CPn0305 or cpn:CPn0833
Subsystem: pyruvate fermentation to acetate and lactate I

1. Glu-Trna(Gln):L-Glutamine Amido-Ligase(Adp-Forming), EC 6.3.5.7
   Glu-tRNA(Gln) + H2O + ATP + L-Glutamine <-> Gln-tRNA(Gln) + ADP + Phosphate + L-Glutamate + H+  (cytosol)
   Genes: cpn:CPn0004 or cpn:CPn0002 or cpn:CPn0003
2. Asp-tRNA(Asn):L-glutamine amido-ligase (ADP-forming), EC 6.3.5.6
   Asn-tRNA(Asn) + ADP + Phosphate + L-Glutamate + 2 H+ <-> Asp-tRNA(Asn) + H2O + ATP + L-Glutamine  (cytosol)
   Genes: cpn:CPn0004 or cpn:CPn0002 or cpn:CPn0003
Subsystem: Aminoacyl-tRNA biosynthesis

1. ATP:carbamate phosphotransferase, EC 2.7.2.2
   Carbamate + ATP <-> ADP + Carbamoylphosphate  (cytosol)
   Genes: haxi:HAALTHF_04080n
Subsystem: Nitrogen metabolism

1. Aminomethyltransferase, EC 1.4.4.2, 1.8.1.4, 2.1.2.10
   Tetrahydrofolate + NAD + Glycine <-> 5-10-Methylenetetrahydrofolate + NADH + CO2 + NH3  (cytosol)
   Genes: cpn:CPn0433 or cpn:CPn0833
2. 3-Oxalomalate Glyoxylate-Lyase (Oxaloacetate-Forming), EC 4.1.3.13
   3-Oxalomalate <-> Oxaloacetate + Glyoxalate  (cytosol)
Subsystem: Glyoxylate and dicarboxylate metabolism

1. Transketolase, Putative, EC 2.2.1.1
   D-fructose-6-phosphate + Glyceraldehyde3-phosphate <-> D-Xylulose5-phosphate + D-Erythrose4-phosphate  (cytosol)
   Genes: cpa:CP_0973
2. Sedoheptulose 1,7-Bisphosphate D-Glyceraldehyde-3-Phosphate-Lyase, EC 4.1.2.-, 4.1.2.13
   D-Erythrose4-phosphate + Glycerone-phosphate <-> Sedoheptulose 1,7-bisphosphate  (cytosol)
   Genes: cpn:CPn0281
Subsystem: Carbon fixation in photosynthetic organisms

1. Cmp-3-Deoxy-D-Manno-Oct-2-Ulosonate:(Kdo)2-Lipid Iva 3-Deoxy-D-Manno-Oct-2-Ulosonate Transferase [(2->8) Glycosidic Bond-Forming], EC 2.4.99.14
   CMP-KDO + kdo2-lipid iva <-> Kdo3-lipid IVA + CMP + H+  (cytosol)
   Genes: cpa:CP_0617
Subsystem: Kdo transfer to lipid IVA III (Chlamydia)

1. D-Arabinose-5-Phosphate Aldose-Ketose-Isomerase, EC 5.3.1.13
   D-Ribulose5-phosphate <-> D-Arabinose5-phosphate  (cytosol)
   Genes: cpn:CPn0526
Subsystem: superpathway of (Kdo)2-lipid A biosynthesis

1. 3-hydroxypimeloyl-CoA:NAD+ oxidoreductase, EC 1.1.1.259
   3-Hydroxypimelyl-CoA + NAD <-> 3-Ketopimelyl-CoA + NADH + H+  (cytosol)
   Genes: cpau:EHF44_27625
Subsystem: Benzoate degradation

1. Long-Chain-3-Hydroxyacyl-Coa Dehydrogenase, EC 1.1.1.211, 1.1.1.35
   (S)-3-Hydroxybutyryl-CoA + NAD <-> Acetoacetyl-CoA + NADH + H+  (cytosol)
   Genes: cpau:EHF44_27625
Subsystem: Fatty Acid Degradation

1. NAD-dependent threonine 4-phosphate dehydrogenase, EC 1.1.1.262
   4-(Phosphonooxy)-threonine + NAD <-> 2-Amino-3-oxo-4-phosphonooxybutyrate + NADH + H+  (cytosol)
   Genes: rhj:HZY79_12550
2. rxn05116
   H+ + 2-Amino-3-oxo-4-phosphonooxybutyrate -> 3-Amino-2-oxopropyl phosphate + CO2  (cytosol)
   Genes: rhj:HZY79_12550
Subsystem: Vitamin B6 metabolism

1. Perillyl-alcohol:NAD+ oxidoreductase, EC 1.1.1.144
   Perillyl alcohol + NAD <-> Perillaldehyde + NADH + H+  (cytosol)
   Genes: ag:AAC25032
Subsystem: Limonene and pinene degradation

1. 2-Oxoglutarate dehydrogenase complex, EC 1.2.1.M9, 1.2.4.2, 1.8.1.4
   NAD + CoA + 2-Oxoglutarate <-> NADH + CO2 + Succinyl-CoA  (cytosol)
   Genes: cpn:CPn0833 or cpn:CPn0377 or cpa:CP_0225 or cpn:CPn0378
Subsystem: superpathway of cytosolic glycolysis (plants), pyruvate dehydrogenase and TCA cycle

1. L-Isoleucine:NAD+ oxidoreductase(deaminating), EC 1.4.1.9
   L-Isoleucine + H2O + NAD <-> 3MOP + NADH + NH3 + H+  (cytosol)
   Genes: cpn:CPn0919
2. Pyruvate:2-Oxobutanoate Acetaldehydetransferase (Decarboxylating), EC 2.2.1.6
   Pyruvate + H+ + 2-Oxobutyrate <-> 2-Aceto-2-hydroxybutanoate + CO2  (cytosol)
Subsystem: Valine, leucine and isoleucine biosynthesis

1. Acrylamidase, EC 3.5.1.4
   Acrylamide + H2O -> Acrylate + NH3  (cytosol)
   Genes: lagg:B0E33_10030
Subsystem: Styrene degradation

1. Indole Acetamide Hydrolase, EC 3.5.1.4
   Indole-3-acetamide + H2O -> Indoleacetate + NH3  (cytosol)
   Genes: lagg:B0E33_10030
2. 2-Oxoadipate Dehydrogenase Complex, EC 1.2.4.2, 1.8.1.4, 2.3.1.61
   2-Oxoadipate + NAD + CoA <-> Glutaryl-CoA + NADH + CO2  (cytosol)
   Genes: cpn:CPn0378
Subsystem: Tryptophan metabolism

1. 1-deoxy-1-imino-D-erythrose 4-phosphate synthase, EC 2.2.1.1
   Aminofructose 6-phosphate + ribose-5-phosphate <-> Iminoerythrose 4-phosphate + Sedoheptulose7-phosphate  (cytosol)
   Genes: cpa:CP_0973
Subsystem: Biosynthesis of ansamycins

1. phenylacrylic acid decarboxylase, EC 4.1.1.-
   4-Coumarate + H+ -> 4-Vinylphenol + CO2  (cytosol)
   Genes: cpn:CPn0264
2. rxn02415, EC 4.1.1.-
   Caffeate + H+ -> 3,4-Dihydroxystyrene + CO2  (cytosol)
   Genes: cpn:CPn0264
Subsystem: Phenylpropanoid biosynthesis

1. rxn07573, EC 1.1.1.-
   3-Oxostearoyl-CoA + NADPH + H+ <-> 3-Hydroxystearoyl-CoA + NADP  (cytosol)
   Genes: cpn:CPn0296
Subsystem: Biosynthesis of unsaturated fatty acids

1. Adenylyl-Molybdopterin:Molybdate Molybdate Transferase (Amp-Forming), EC 2.10.1.1
   Molybdate + 5'-O-{[({[(5aR,8R,9aR)-2-amino-4-oxo-6-sulfanyl-7-sulfido-3,5,5a,8,9a,10-hexahydro-4H-pyrano[3,2-g]pteridin-8-yl]methoxy}phosphinato)oxy]phosphinato}adenosine + H+ <-> Mo-molybdopterin + H2O + AMP  (cytosol)
   Genes: aai:AARI_04680
Subsystem: molybdenum cofactor biosynthesis

1. L-Gulono-1,4-lactone lactonohydrolase, EC 3.1.1.17, 3.1.1.25
   L-Gulonolactone + H2O <-> Gulonate + H+  (cytosol)
   Genes: psl:Psta_4204
Subsystem: Ascorbate and aldarate metabolism

1. epsilon-Caprolactone lactonohydrolase, EC 3.1.1.-, 3.1.1.17
   2-Oxepanone + H2O -> 6-Hydroxyhexanoate + H+  (cytosol)
   Genes: psl:Psta_4204
Subsystem: Caprolactam degradation

1. Reduced Flavodoxin:Dinitrogen Oxidoreductase (Atp-Hydrolysing), EC 1.19.6.1
   N2 + 6 Reduced-flavodoxins + H2O + ATP + 7 H+ <-> 6 Oxidized-flavodoxins + ADP + Phosphate + 2 NH3  (cytosol)
Subsystem: nitrogen fixation II (flavodoxin)

1. RXN-9458.ce
   2 Fe2+ [extracellular] <-> 2 Fe2+ [cytosol]
Subsystem: iron reduction and absorption

1. SULFITE-REDUCTASE-FERREDOXIN-RXN, EC 1.8.7.1
   6 Oxidized-ferredoxins + 3 H2O + H2S <-> 6 Reduced-ferredoxins + 6 H+ + Sulfite  (cytosol)
Subsystem: assimilatory sulfate reduction II

1. Cysteine Desulfhydrase, EC 4.1.99.1, 4.4.1.1, 4.4.1.28
   H2O + L-Cysteine -> NH3 + Pyruvate + H+ + H2S  (cytosol)
Subsystem: hydrogen sulfide biosynthesis II (mammalian)

1. 4-Hydroxyphenylpyruvate:oxygen oxidoreductase (decarboxylating), EC 1.2.3.13
   2 p-hydroxyphenylpyruvate + O2 -> 2 4-Hydroxyphenylacetate + 2 CO2  (cytosol)
Subsystem: Tyrosine metabolism

1. UTP:alpha-D-glucose-1-phosphate uridylyltransferase, EC 2.7.7.9
   UTP + Glucose-1-phosphate <-> PPi + UDP-glucose  (cytosol)
Subsystem: Pentose and glucuronate interconversions

1. L-Aspartate-4-Semialdehyde Hydro-Lyase (Adding Pyruvate And Cyclizing), EC 4.2.1.52
   Pyruvate + L-Aspartate4-semialdehyde -> Dihydrodipicolinate + 2 H2O + H+  (cytosol)
Subsystem: L-lysine biosynthesis I

1. Acyl-Coa:Sn-Glycerol-3-Phosphate 1-O-Acyltransferase, EC 2.3.1.15
   Glycerol-3-phosphate + strcoa <-> 1-octadecanoyl-sn-glycerol 3-phosphate + CoA  (cytosol)
Subsystem: superpathway of phospholipid biosynthesis I (bacteria)

1. R09996
   2 NO <-> O2 + N2  (cytosol)
Subsystem: nitrite-dependent anaerobic methane oxidation

1. bifurcating [FeFe] hydrogenase, EC 1.12.1.4
   2 H2 + NAD + 2 Oxidized-ferredoxins <-> NADH + 3 H+ + 2 Reduced-ferredoxins  (cytosol)
Subsystem: hydrogen production I

1. nitrate transport in via nitrite antiport
   Nitrite [extracellular] + Nitrate [extracellular] <-> Nitrite [cytosol] + Nitrate [cytosol]
Subsystem: nitrate reduction I (denitrification)

1. benzene-1,4-diol synthase, EC 3.5.4.-
   p-Aminophenol + H2O + H+ <-> Quinol + NH3  (cytosol)
Subsystem: 4-aminophenol degradation

1. aryl-ester hydrolase, EC 3.1.1.-, 3.1.1.2
   H2O + 4-Hydroxyphenylacetate <-> Acetate + Quinol  (cytosol)
Subsystem: Bisphenol degradation

1. RXN-2802
   2 H2O + Acetyl-CoA -> CoA + Glyoxalate + 5 H+  (cytosol)
Subsystem: formaldehyde assimilation I (serine pathway)

1. NITROGENASE-RXN, EC 1.18.6.1
   16 H2O + 16 ATP + N2 + 8 Reduced-ferredoxins <-> 16 ADP + 16 Phosphate + 2 NH3 + 6 H+ + H2 + 8 Oxidized-ferredoxins  (cytosol)
Subsystem: nitrogen fixation I (ferredoxin)

1. rxn41427_c, EC 2.8.1.m
   3 H+ + H2S + L-Aspartate4-semialdehyde + 2 Reduced-ferredoxins <-> H2O + Homocysteine + 2 Oxidized-ferredoxins  (cytosol)
Subsystem: L-methionine biosynthesis IV (archaea)

1. rxn46348_c, EC 1.3.1.101
   8 NAD(P)+ + (2S)-2,3-bis{[(3R,7R,11R)-3,7,11,15-tetramethylhexadecyl]oxy}propyl phosphate <-> 2,3-Bis-O-(geranylgeranyl)glycerol 1-phosphate + 8 NADH-P-OR-NOP + 8 H+  (cytosol)
2. rxn45744_c
   16 Oxidized-ferredoxins + (2S)-2,3-bis{[(3R,7R,11R)-3,7,11,15-tetramethylhexadecyl]oxy}propyl phosphate <-> 16 H+ + 2,3-Bis-O-(geranylgeranyl)glycerol 1-phosphate + 16 Reduced-ferredoxins  (cytosol)
Subsystem: archaetidylserine and archaetidylethanolamine biosynthesis